A KEGG organism pathway
Organism: Microbacterium sp. SGAir0570 (Prokaryotes > Bacteria > Actinomycetota > Microbacterium)
Projected from a reference pathway through KEGG orthologs, so not all of it need apply to this organism.

[Reactions]
Propanoyl-CoA <=> Propenoyl-CoA. Propanoyl-CoA + Oxygen <=> Propenoyl-CoA + Hydrogen peroxide (R12356, EC 1.3.3.6). Catalysed by acyl-CoA oxidase: C1N74_01315.
Propenoyl-CoA <=> 3-Hydroxypropionyl-CoA. 3-Hydroxypropionyl-CoA <=> Propenoyl-CoA + H2O (R03045, EC 4.2.1.17). Catalysed by enoyl-CoA hydratase: C1N74_02385.
Propanoyl-CoA => (S)-Methylmalonyl-CoA. ATP + Propanoyl-CoA + HCO3- <=> ADP + Orthophosphate + (S)-Methylmalonyl-CoA (R01859, EC 6.4.1.3). Catalysed by acetyl-CoA/propionyl-CoA/long-chain acyl-CoA carboxylase, biotin carboxylase, biotin carboxyl carrier protein: C1N74_12285; propionyl-CoA/long-chain acyl-CoA carboxylase carboxyl transferase subunit: C1N74_12250.
Oxaloacetate + Propanoyl-CoA <=> 2-Methylcitrate. 2-Methylcitrate + CoA <=> Propanoyl-CoA + Oxaloacetate + H2O (R00931, EC 2.3.3.5). Catalysed by 2-methylcitrate synthase: C1N74_02375.
2-Methylcitrate => (Z)-But-2-ene-1,2,3-tricarboxylate. 2-Methylcitrate <=> (Z)-But-2-ene-1,2,3-tricarboxylate + H2O (R04424, EC 4.2.1.79). Catalysed by 2-methylcitrate dehydratase: C1N74_02365.
(Z)-But-2-ene-1,2,3-tricarboxylate <=> (2S,3R)-3-Hydroxybutane-1,2,3-tricarboxylate. (2S,3R)-3-Hydroxybutane-1,2,3-tricarboxylate <=> (Z)-But-2-ene-1,2,3-tricarboxylate + H2O (R04425, EC 4.2.1.99). Catalysed by aconitate hydratase A / 2-methylisocitrate dehydratase: acnA (C1N74_06615).
(2S,3R)-3-Hydroxybutane-1,2,3-tricarboxylate <=> Succinate. (2S,3R)-3-Hydroxybutane-1,2,3-tricarboxylate <=> Pyruvate + Succinate (R00409, EC 4.1.3.30). Catalysed by isocitrate/methylisocitrate lyase: C1N74_04265; methylisocitrate lyase: prpB (C1N74_02370).
Propanoyl-CoA <=> Propionyladenylate. Propionyladenylate + CoA <=> AMP + Propanoyl-CoA (R00926, EC 6.2.1.1). Catalysed by acetyl-CoA synthetase: C1N74_04810, acs (C1N74_11035).
Propionyladenylate <=> Propanoate. ATP + Propanoate <=> Diphosphate + Propionyladenylate (R01354, EC 6.2.1.1). Catalysed by acetyl-CoA synthetase: C1N74_04810, acs.
Propanoyl phosphate <=> Propanoyl-CoA. Propanoyl-CoA + Orthophosphate <=> Propanoyl phosphate + CoA (R00921, EC 2.3.1.8). Catalysed by phosphate acetyltransferase: C1N74_04880.
2-Oxobutanoate <=> Propanoyl-CoA. 2-Oxobutanoate + CoA <=> Propanoyl-CoA + Formate (R06987, EC 2.3.1.54). Catalysed by formate C-acetyltransferase: pflB (C1N74_11340).
Thiamin diphosphate + 2-Oxobutanoate => 2-(alpha-Hydroxypropyl)thiamine diphosphate. 2-Oxobutanoate + Thiamin diphosphate <=> 2-(alpha-Hydroxypropyl)thiamine diphosphate + CO2 (R10996, EC 1.2.4.4). Catalysed by 2-oxoisovalerate dehydrogenase E1 component subunit alpha: C1N74_15185; 2-oxoisovalerate dehydrogenase E1 component subunit beta: C1N74_15180.
2-(alpha-Hydroxypropyl)thiamine diphosphate + Enzyme N6-(lipoyl)lysine <=> Enzyme N6-(S-propyldihydrolipoyl)lysine + Thiamin diphosphate (R10997, EC 1.2.4.4). Catalysed by 2-oxoisovalerate dehydrogenase E1 component subunit alpha: C1N74_15185; 2-oxoisovalerate dehydrogenase E1 component subunit beta: C1N74_15180.
Enzyme N6-(S-propyldihydrolipoyl)lysine => Enzyme N6-(dihydrolipoyl)lysine + Propanoyl-CoA. Propanoyl-CoA + Enzyme N6-(dihydrolipoyl)lysine <=> CoA + Enzyme N6-(S-propyldihydrolipoyl)lysine (R10998, EC 2.3.1.168). Catalysed by 2-oxoisovalerate dehydrogenase E2 component (dihydrolipoyl transacylase): C1N74_15175.
Enzyme N6-(dihydrolipoyl)lysine => Enzyme N6-(lipoyl)lysine. Enzyme N6-(dihydrolipoyl)lysine + NAD+ <=> Enzyme N6-(lipoyl)lysine + NADH + H+ (R07618, EC 1.8.1.4). Catalysed by dihydrolipoyl dehydrogenase: lpdA (C1N74_05690), lpdA (C1N74_06530).
Propanoate <=> Propanoyl phosphate. ATP + Propanoate <=> ADP + Propanoyl phosphate (R01353, EC 2.7.2.1). Catalysed by acetate kinase: C1N74_04885.
beta-Alanine <=> 3-Oxopropanoate. beta-Alanine + 2-Oxoglutarate <=> 3-Oxopropanoate + L-Glutamate (R00908, EC 2.6.1.19). Catalysed by 4-aminobutyrate aminotransferase / (S)-3-amino-2-methylpropionate transaminase / 5-aminovalerate transaminase: gabT (C1N74_01685), gabT (C1N74_04280).
Acetyl-CoA => Malonyl-CoA. ATP + Acetyl-CoA + HCO3- <=> ADP + Orthophosphate + Malonyl-CoA (R00742, EC 6.4.1.2). Catalysed by acetyl-CoA/propionyl-CoA/long-chain acyl-CoA carboxylase, biotin carboxylase, biotin carboxyl carrier protein: C1N74_12285.
Succinate <=> Succinyl-CoA. ATP + Succinate + CoA <=> ADP + Orthophosphate + Succinyl-CoA (R00405, EC 6.2.1.5). Catalysed by succinyl-CoA synthetase alpha subunit: C1N74_12780; succinyl-CoA synthetase beta subunit: C1N74_12785.
2-Hydroxybutanoic acid <=> 2-Oxobutanoate. 2-Hydroxybutanoic acid + NAD+ <=> 2-Oxobutanoate + NADH + H+ (R01000, EC 1.1.1.27). Catalysed by L-lactate dehydrogenase: C1N74_14595.

This pathway is Propanoate metabolism - Microbacterium sp. SGAir0570.
KEGG pathway mics00640
Class: Metabolism > Carbohydrate metabolism

[Modules complete in this genome]
Methylcitrate cycle (M00982)
